Pathway: RNA polymerase - Paenibacillus sp. 32O-W
KEGG pathway pow03020
Organism: Paenibacillus sp. 32O-W (Prokaryotes > Bacteria > Bacilli > Paenibacillus)
The steps and any description are KEGG's general ones. This genome's genes are matched to them by orthology.
Class: Genetic Information Processing > Transcription

## Genes
* IJ21_07380: subunit beta of DNA-directed RNA polymerase [K03043; EC 2.7.7.6]
* IJ21_07390: subunit beta' of DNA-directed RNA polymerase [K03046; EC 2.7.7.6]
* IJ21_07730: subunit alpha of DNA-directed RNA polymerase [K03040; EC 2.7.7.6]
* IJ21_20680: subunit omega of DNA-directed RNA polymerase [K03060; EC 2.7.7.6]
* IJ21_02120: subunit delta of DNA-directed RNA polymerase [K03048]
